Nitrogen metabolism - Stutzerimonas stutzeri ATCC 17588 = LMG 11199
KEGG pathway psz00910
Organism: Stutzerimonas stutzeri ATCC 17588 = LMG 11199 (Prokaryotes > Bacteria > other Gammaproteobacteria > Stutzerimonas)
Genes are placed on KEGG's reference pathway by orthology. The organism may not use every step.
Class: Metabolism > Energy metabolism

The biological process of the nitrogen cycle is a complex interplay among different microorganisms catalyzing different reactions, where nitrogen is found in various oxidation states ranging from +5 in nitrate to -3 in ammonia. The core nitrogen cycle involves four reduction pathways and two oxidation pathways. Nitrogen fixation is the process of reducing atmospheric molecular nitrogen to ammonia, a biologically useful reduced form incorporated into amino acids and other vital compounds. The ability of fixing atmospheric nitrogen by the nitrogenase enzyme complex is present in restricted prokaryotes (diazotrophs). The other reduction pathways are assimilatory nitrate reduction and dissimilatory nitrate reduction both for conversion to ammonia, and denitrification. Denitrification is a respiration in which nitrate or nitrite is reduced as a terminal electron acceptor under low oxygen or anoxic conditions, producing gaseous nitrogen compounds (N2, NO and N2O) to the atmosphere. The two oxidation pathways are nitrification and anaerobic ammonium oxidation (anammox). Nitrification is the oxidation of ammonia (NH3) with oxygen into nitrite followed by the oxidation of nitrite into nitrate. The first step is performed by ammonia-oxidizing microorganisms (e.g., Nitrosomonas and Nitrosococcus) and the second step by nitrite-oxidizing microorganisms (e.g., Nitrobacter). Anammox is a biochemical process of oxidizing ammonium (NH4+) into dinitrogen gas (N2) using nitrite as an electron acceptor. It occurs in the anammoxosome, a membrane bound compartment inside the cytoplasm, of anammox bacteria (e.g., Planctomycetes).

## Denitrification, nitrate => nitrogen (module M00529, complete in this genome)
(1) Nitrate <=> Nitrite. Nitrite + Acceptor + H2O <=> Nitrate + Reduced acceptor (R00798, EC 1.7.99.-). Catalysed by nitrate reductase / nitrite oxidoreductase, alpha subunit: narG (PSTAB_0789); nitrate reductase / nitrite oxidoreductase, beta subunit: narH (PSTAB_0790); assimilatory nitrate reductase catalytic subunit: PSTAB_2308; nitrate reductase gamma subunit: narI (PSTAB_0792); nitrate reductase (cytochrome): napA (PSTAB_1259); nitrate reductase (cytochrome), electron transfer subunit: napB (PSTAB_1258).
  Alternative to step 1: Nitrate => Nitrite. 2 Ferrocytochrome + Nitrate <=> 2 Ferricytochrome + Nitrite + H2O (R03071, EC 1.9.6.1). Catalysed by nitrate reductase (cytochrome): napA.
(2) Nitrite => Nitric oxide. Nitric oxide + H2O + Ferricytochrome c <=> Nitrite + Ferrocytochrome c + H+ (R00783, EC 1.7.2.1). Catalysed by nitrite reductase (NO-forming) / hydroxylamine reductase: nirS (PSTAB_3504). Alternatively: Nitric oxide + H2O + Oxidized azurin <=> Nitrite + Reduced azurin + H+ (R00785, EC 1.7.2.1). Catalysed by nitrite reductase (NO-forming) / hydroxylamine reductase: nirS.
(3) Nitric oxide => Nitrous oxide. 2 Nitric oxide + 2 Ferrocytochrome c + 2 H+ <=> Nitrous oxide + 2 Ferricytochrome c + H2O (R00294, EC 1.7.2.5). Catalysed by nitric oxide reductase subunit C: PSTAB_0845, norC (PSTAB_3496); nitric oxide reductase subunit B: PSTAB_0844, norB (PSTAB_3495).
(4) Nitrous oxide => Nitrogen. Nitrogen + 2 Ferricytochrome c + H2O <=> Nitrous oxide + 2 Ferrocytochrome c + 2 H+ (R02804, EC 1.7.2.4). Catalysed by nitrous-oxide reductase: nosZ (PSTAB_3522).

## Dissimilatory nitrate reduction, nitrate => ammonia (module M00530, complete in this genome)
(1) Nitrate => Nitrite. Reaction R00798 (narG, narH, PSTAB_2308, narI, napA, napB), as in step 1 of module M00529. Alternatively: Nitrate + Hydroquinone <=> Nitrite + Quinone + H2O (R09497, EC 1.7.5.1). Catalysed by nitrate reductase / nitrite oxidoreductase, alpha subunit: narG; nitrate reductase / nitrite oxidoreductase, beta subunit: narH; nitrate reductase gamma subunit: narI. Alternatively: Reaction R03071 (napA), as in the alternative to step 1 of module M00529.
(2) Nitrite => Ammonia. Ammonia + 3 NAD+ + 2 H2O <=> Nitrite + 3 NADH + 3 H+ (R00787, EC 1.7.1.15, 1.7.1.4). Catalysed by nitrite reductase (NADH) large subunit: PSTAB_1851; nitrite reductase (NADH) small subunit: PSTAB_1850; nitrite reductase [NAD(P)H] small subunit: PSTAB_2307; nitrite reductase [NAD(P)H] large subunit: PSTAB_2306.

## Further reactions
  Nitrite => Ammonia. Ammonia + 3 NADP+ + 2 H2O <=> Nitrite + 3 NADPH + 3 H+ (R00789, EC 1.7.1.4). Catalysed by nitrite reductase [NAD(P)H] small subunit: PSTAB_2307; nitrite reductase [NAD(P)H] large subunit: PSTAB_2306.
  Ammonia => L-Glutamine. ATP + L-Glutamate + Ammonia <=> ADP + Orthophosphate + L-Glutamine (R00253, EC 6.3.1.2). Catalysed by glutamine synthetase: glnA (PSTAB_0384), PSTAB_1890, PSTAB_0072, glnA (PSTAB_0074).
  L-Glutamate <=> Ammonia. L-Glutamate + NAD+ + H2O <=> 2-Oxoglutarate + Ammonia + NADH + H+ (R00243, EC 1.4.1.2). Catalysed by glutamate dehydrogenase: PSTAB_2291.
  L-Glutamate <=> Ammonia. L-Glutamate + NADP+ + H2O <=> 2-Oxoglutarate + Ammonia + NADPH + H+ (R00248, EC 1.4.1.13, 1.4.1.4). Catalysed by glutamate dehydrogenase (NADP+): gdhA (PSTAB_0828); glutamate synthase (NADPH) large chain: gltB (PSTAB_0598); glutamate synthase (NADPH) small chain: gltD (PSTAB_0599).
  L-Glutamine => L-Glutamate. 2 L-Glutamate + NADP+ <=> L-Glutamine + 2-Oxoglutarate + NADPH + H+ (R00114, EC 1.4.1.13). Catalysed by glutamate synthase (NADPH) large chain: gltB; glutamate synthase (NADPH) small chain: gltD.
  CO2 => HCO3-. HCO3- + H+ <=> CO2 + H2O (R10092, EC 4.2.1.1). Catalysed by carbonic anhydrase: yadF (PSTAB_3282), PSTAB_0255, PSTAB_4145.
  HCO3- + Cyanate => Carbamate. Cyanate + H+ + HCO3- <=> CO2 + Carbamate (R03546, EC 4.2.1.104). Catalysed by cyanate lyase: cynS (PSTAB_3538).
  Hydroxylamine => Ammonia. Ammonia + NAD+ + H2O <=> Hydroxylamine + NADH + H+ (R00143, EC 1.7.99.1). Catalysed by nitrite reductase (NO-forming) / hydroxylamine reductase: nirS.
  2-Nitropropane => Nitrite. Ethylnitronate + Oxygen + Reduced FMN <=> Acetaldehyde + Nitrite + FMN + H2O (R00025, EC 1.13.12.16). Catalysed by nitronate monooxygenase: PSTAB_3821.

## Other genes on the map
  nasA (PSTAB_2303): nitrate transporter [K02575]
  narK (PSTAB_0786): nitrite extrusion protein [K02575]
  narM (PSTAB_0788): nitrate transporter [K02575]
  nasF (PSTAB_4060): nitrate ABC transporter substrate-binding protein [K15576]
  nasE (PSTAB_4061): nitrate ABC transporter permease protein [K15577]
  nasD (PSTAB_4062): nitrate ABC transporter, ATP-binding protein, putative [K15578; EC 7.3.2.4]

## Modules complete in this genome
  Denitrification, nitrate => nitrogen (M00529)
  Assimilatory nitrate reduction, nitrate => ammonia (M00531)
  Dissimilatory nitrate reduction, nitrate => ammonia (M00530)
